Nitrogen metabolism in Planococcus kocurii
Subsystem of KBase model GCF_001465835.2, a genome-scale metabolic model of Planococcus kocurii. It holds 5 reactions and 5 genes.
The model file names no subsystems; reactions are grouped by the subsystem or pathway that their identifiers have in BiGG, VMH, KEGG or MetaCyc, so a group may be only a fragment of its pathway.

reaction | equation | compartment | EC | gene rule | PMID
rxn00102_c0: carbonate hydro-lyase (carbon-dioxide-forming) | H+ + H2CO3 ⇌ H2O + CO2 | cytosol | 4.2.1.1 | AUO94_RS10130 and AUO94_RS04075 | -
rxn03990_c0: nitric oxide, NAD(P)H2:oxygen oxidoreductase | NADH + 2 O2 + 2 NO ⇌ NAD + H+ + 2 Nitrate | cytosol | 1.14.12.17 | AUO94_RS11455 and AUO94_RS11450 | -
rxn03991_c0: nitric oxide, NADPH2:oxygen oxidoreductase | NADPH + 2 O2 + 2 NO ⇌ NADP + H+ + 2 Nitrate | cytosol | 1.14.12.17 | AUO94_RS11455 and AUO94_RS11450 | -
rxn02529_c0: Cyanate C-N-lyase | H+ + H2CO3 + Cyanate ⇌ CO2 + Carbamate | cytosol | 4.2.1.104 | AUO94_RS10125 | -
rxn05064_c0: carbamate hydro-lyase | 2 H+ + Carbamate ⇌ CO2 + NH3 | cytosol | 3.5.1.110, 4.2.1.104 | AUO94_RS10125 | -

Genes: AUO94_RS10125, AUO94_RS10130, AUO94_RS04075, AUO94_RS11455, AUO94_RS11450